Methane metabolism in Bacillus megaterium (strain ATCC 12872 / QMB1551)
Subsystem of Path2Models BMID000000140553, a genome-scale metabolic model of Bacillus megaterium (strain ATCC 12872 / QMB1551). It holds 33 reactions and 90 genes.
The model assigns no subsystems; reactions are grouped by the KEGG pathway of their KEGG reaction, so a group may be only a fragment of its pathway. Arrows are two-way because the pipeline did not curate directions.

- D-fructofuranose 1,6-bisphosphate(4-) <-> D-glyceraldehyde 3-phosphate + glycerone phosphate in the intracellular. D-fructose-1,6-bisphosphate D-glyceraldehyde-3-phosphate-lyase (glycerone-phosphate-forming) (EC 4.1.2.13), encoded by BMQ_5175 or MetaCyc_GHSY_3474_MONOMER or MetaCyc_GHSY_5175_MONOMER.
- H(+) + ADP + glycerone phosphate <-> ATP + glycerone in the intracellular. ATP:glycerone phosphotransferase (EC 2.7.1.29), encoded by BMQ_1806 or MetaCyc_GHSY_1806_MONOMER.
- H(+) + D-fructofuranose 1,6-bisphosphate(4-) + ADP <-> ATP + beta-D-fructofuranose 6-phosphate(2-) in the intracellular. ATP:D-fructose-6-phosphate 1-phosphotransferase (EC 2.7.1.11), encoded by BMQ_1648 or BMQ_3992 or BMQ_3396 or MetaCyc_GHSY_1648_MONOMER or MetaCyc_GHSY_3992_MONOMER.
- H2O + D-fructofuranose 1,6-bisphosphate(4-) <-> beta-D-fructofuranose 6-phosphate(2-) + phosphate in the intracellular. D-Fructose-1,6-bisphosphate 1-phosphohydrolase (EC 3.1.3.11), encoded by BMQ_3396 or BMQ_1648 or BMQ_3992 or MetaCyc_GHSY_3396_MONOMER.
- beta-D-fructofuranose 6-phosphate(2-) <-> D-arabino-hex-3-ulose 6-phosphate(2-) in the intracellular. D-arabino-hex-3-ulose-6-phosphate isomerase (EC 5.3.1.27), encoded by BMQ_0890 or BMQ_2941 or MetaCyc_GHSY_890_MONOMER.
- D-ribulose 5-phosphate(2-) + formaldehyde <-> D-arabino-hex-3-ulose 6-phosphate(2-) in the intracellular. D-arabino-hex-3-ulose-6-phosphate formaldehyde-lyase (D-ribulose-5-phosphate-forming) (EC 4.1.2.-, 4.1.2.43), encoded by BMQ_0891 or BMQ_1538 or BMQ_2942 or MetaCyc_GHSY_891_MONOMER or MetaCyc_GHSY_1538_MONOMER or MetaCyc_GHSY_2942_MONOMER.
- 2-oxoglutarate + O-phospho-L-serine <-> 3-phospho-hydroxypyruvate + L-glutamate in the intracellular. 3-Phosphoserine:2-oxoglutarate aminotransferase (EC 2.6.1.52), encoded by BMQ_0585 or MetaCyc_GHSY_585_MONOMER.
- H(+) + NADH(2-) + 3-phospho-hydroxypyruvate <-> 3-phospho-D-glycerate + NAD(+) in the intracellular. 3-Phospho-D-glycerate:NAD+ 2-oxidoreductase (EC 1.1.1.95), encoded by BMQ_2421 or BMQ_4365 or MetaCyc_GHSY_2421_MONOMER or MetaCyc_GHSY_4365_MONOMER.
- 3-phospho-D-glycerate <-> 2-phospho-D-glycerate in the intracellular. 2-Phospho-D-glycerate 2,3-phosphomutase (EC 5.4.2.1, 5.4.2.4), encoded by BMQ_0554 or BMQ_1923 or BMQ_5047 or BMQ_pBM70106 or MetaCyc_GHSY_5390_MONOMER or MetaCyc_GHSY_554_MONOMER or MetaCyc_GHSY_943_MONOMER or MetaCyc_GHSY_1923_MONOMER or MetaCyc_GHSY_2823_MONOMER or MetaCyc_GHSY_5047_MONOMER.
- H2O + phosphoenolpyruvate <-> 2-phospho-D-glycerate in the intracellular. 2-phospho-D-glycerate hydro-lyase (phosphoenolpyruvate-forming) (EC 4.2.1.11), encoded by BMQ_5046 or MetaCyc_GHSY_5046_MONOMER.
- H(+) + 2-phospho-D-glycerate + ADP <-> D-glycerate + ATP in the intracellular. ATP:(R)-glycerate 2-phosphotransferase (EC 2.7.1.165, 2.7.1.31), encoded by MetaCyc_GHSY_2761_MONOMER.
- H(+) + NADH(2-) + 3-hydroxypyruvate <-> D-glycerate + NAD(+) in the intracellular. D-Glycerate:NAD+ 2-oxidoreductase (EC 1.1.1.26, 1.1.1.29, 1.1.1.79, 1.1.1.81), encoded by BMQ_3524 or BMQ_4977.
- H(+) + NADH(2-) + oxaloacetate <-> NAD(+) + (S)-malate in the intracellular. (S)-malate:NAD+ oxidoreductase (EC 1.1.1.299, 1.1.1.37, 1.1.1.38), encoded by BMQ_3673 or BMQ_4768 or MetaCyc_GHSY_3673_MONOMER or MetaCyc_GHSY_4768_MONOMER.
- formate + NAD(+) <-> NADH(2-) + CO(2) in the intracellular. Formate:NAD+ oxidoreductase (EC 1.2.1.2), encoded by BMQ_5038 or MetaCyc_GHSY_5036_MONOMER or MetaCyc_GHSY_5038_MONOMER.
- H(+) + oxaloacetate + phosphate <-> CO(2) + H2O + phosphoenolpyruvate in the intracellular. phosphate:oxaloacetate carboxy-lyase (adding phosphate;phosphoenolpyruvate-forming) (EC 4.1.1.31), encoded by BMQ_0811 or BMQ_4862.
- CO(2) + reduced ferredoxin <-> oxidized ferredoxin + H2O + carbon monoxide(1+) in the intracellular. carbon-monoxide,water:ferredoxin oxidoreductase (EC 1.2.7.4), encoded by BMQ_2567.
- H(+) + acetyl-CoA(4-) + 5,6,7,8-tetrahydromethanopterin(3-) <-> CoA + 5-methyl-5,6,7,8-tetrahydromethanopterin + carbon monoxide(1+) in the intracellular. carbon monoxide dehydrogenase/acetyl-CoA synthase (CODH/ACS) (EC 1.2.7.4, 1.2.99.2, 2.1.1.245, 2.3.1.-, 2.3.1.169), encoded by BMQ_2567.
- H(+) + CO(2) + reduced ferredoxin + acetyl-CoA(4-) <-> CoA + oxidized ferredoxin + pyruvate in the intracellular. pyruvate:ferredoxin 2-oxidoreductase (CoA-acetylating) (EC 1.2.7.-, 1.2.7.1), encoded by BMQ_1346 or BMQ_1347 or BMQ_1348 or BMQ_1349 or BMQ_1879 or BMQ_1880 or BMQ_1881 or BMQ_1882 or BMQ_4440 or MetaCyc_GHSY_4114_MONOMER.
- H2O + pyruvate + ATP <-> 2 H(+) + AMP + phosphoenolpyruvate + phosphate in the intracellular. ATP:pyruvate,water phosphotransferase (EC 2.7.9.2), encoded by BMQ_1640 or BMQ_1844 or BMQ_3512 or BMQ_4774 or MetaCyc_GHSY_1640_MONOMER or MetaCyc_GHSY_1844_MONOMER or MetaCyc_GHSY_3512_MONOMER or MetaCyc_GHSY_3513_MONOMER.
- formate + NADP(+) <-> CO(2) + NADPH in the intracellular. formate:NADP+ oxidoreductase (EC 1.2.1.2, 1.2.1.43), encoded by BMQ_5038.
- H(+) + NADH(2-) + S-formylglutathionate(1-) <-> S-(hydroxymethyl)glutathione(1-) + NAD(+) in the intracellular. S-(hydroxymethyl)glutathione dehydrogenase (EC 1.-.-.-, 1.1.1.284), encoded by BMQ_1767.
- formaldehyde + glutathione <-> S-(hydroxymethyl)glutathione(1-) in the intracellular. S-(hydroxymethyl)glutathione synthase (EC 4.4.1.22), no gene assigned.
- H(+) + NADH(2-) + formaldehyde <-> methanol + NAD(+) in the intracellular. methanol:NAD+ oxidoreductase (EC 1.1.1.244), encoded by BMQ_1757 or BMQ_3011 or BMQ_3941 or BMQ_5240.
- hydrogen peroxide + formaldehyde <-> methanol + dioxygen in the intracellular. Methanol:oxygen oxidereductase (EC 1.1.3.13), encoded by BMQ_1757 or BMQ_3011 or BMQ_3941 or BMQ_5240.
- 2 H(+) + 2 ferrocytochrome c + formaldehyde <-> methanol + 2 ferricytochrome c in the intracellular. methanol:ferricytochrome-c oxidoreductase (EC 1.1.2.7), encoded by BMQ_1757 or BMQ_3011 or BMQ_3941 or BMQ_5240.
- CoA + acetyl phosphate(2-) <-> acetyl-CoA(4-) + phosphate in the intracellular. acetyl-CoA:phosphate acetyltransferase (EC 2.3.1.8), encoded by BMQ_3677 or BMQ_5202 or MetaCyc_GHSY_5202_MONOMER.
- diphosphate(3-) + AMP + acetyl-CoA(4-) <-> CoA + acetate + ATP in the intracellular. Acetate:CoA ligase (AMP-forming) (EC 6.2.1.1), encoded by BMQ_2460 or BMQ_4812 or MetaCyc_GHSY_2460_MONOMER or MetaCyc_GHSY_4812_MONOMER.
- acetyl phosphate(2-) + ADP <-> acetate + ATP in the intracellular. ATP:acetate phosphotransferase (EC 2.7.2.1, 2.7.2.15), encoded by BMQ_4793 or MetaCyc_GHSY_4793_MONOMER.
- (2R)-2-O-phosphonato-3-sulfonatolactate(4-) + H2O <-> (R)-3-sulfolactate + phosphate in the intracellular. (R)-2-phospho-3-sulfolactate phosphohydrolase (EC 3.1.3.71), encoded by BMQ_2361 or MetaCyc_GHSY_2361_MONOMER.
- H2O + O-phospho-L-serine <-> L-serine + phosphate in the intracellular. O-phospho-L-serine phosphohydrolase (EC 3.1.3.2, 3.1.3.26, 3.1.3.3, 3.1.3.8), encoded by MetaCyc_GHSY_232_MONOMER or MetaCyc_GHSY_236_MONOMER.
- (6R)-5,10-methylenetetrahydrofolate + H2O + glycine <-> L-serine + (6S)-5,6,7,8-tetrahydrofolate in the intracellular. 5,10-Methylenetetrahydrofolate:glycine hydroxymethyltransferase (EC 2.1.2.1), encoded by BMQ_5160 or BMQ_4485 or MetaCyc_GHSY_5160_MONOMER.
- H2O + glycine + 5,10-methylenetetrahydromethanopterin(3-) <-> L-serine + 5,6,7,8-tetrahydromethanopterin(3-) in the intracellular. 5,10-methylenetetrahydromethanopterin:glycine hydroxymethyltransferase (EC 2.1.2.-, 2.1.2.1), encoded by BMQ_5160.
- L-serine + glyoxylate <-> glycine + 3-hydroxypyruvate in the intracellular. L-Serine:glyoxylate aminotransferase (EC 2.6.1.45), encoded by BMQ_5160.